# Cardiolipin Biosynthesis CL(18:2(9Z,12Z)/18:4(6Z,9Z,12Z,15Z)/20:3(11Z,14Z,17Z)/18:0) (SMP0706396)

Organism: Rattus norvegicus
Category: Metabolite Pathway / Metabolic
Propagated by homology from SMP02

## Description
Cardiolipin (CL) is an important component of the inner mitochondrial membrane where it constitutes about 20% of the total lipid composition. It is essential for the optimal function of numerous enzymes that are involved in mitochondrial energy metabolism (Wikipedia). Cardiolipin biosynthesis occurs mainly in the mitochondria, but there also exists an alternative synthesis route for CDP-diacylglycerol that takes place in the endoplasmic reticulum. This second route may supplement this pathway. All membrane-localized enzymes are coloured dark green in the image. First, dihydroxyacetone phosphate (or glycerone phosphate) from glycolysis is used by the cytosolic enzyme glycerol-3-phosphate dehydrogenase [NAD(+)] to synthesize sn-glycerol 3-phosphate. Second, the mitochondrial outer membrane enzyme glycerol-3-phosphate acyltransferase esterifies an acyl-group to the sn-1 position of sn-glycerol 3-phosphate to form 1-acyl-sn-glycerol 3-phosphate (lysophosphatidic acid or LPA). Third, the enzyme 1-acyl-sn-glycerol-3-phosphate acyltransferase converts LPA into phosphatidic acid (PA or 1,2-diacyl-sn-glycerol 3-phosphate) by esterifying an acyl-group to the sn-2 position of the glycerol backbone. PA is then transferred to the inner mitochondrial membrane to continue cardiolipin synthesis. Fourth, magnesium-dependent phosphatidate cytidylyltransferase catalyzes the conversion of PA into CDP-diacylglycerol. Fifth, CDP-diacylglycerol--glycerol-3-phosphate 3-phosphatidyltransferase synthesizes phosphatidylglycerophosphate (PGP). Sixth, phosphatidylglycerophosphatase and protein-tyrosine phosphatase dephosphorylates PGP to form phosphatidylglycerol (PG). Last, cardiolipin synthase catalyzes the synthesis of cardiolipin by transferring a phosphatidyl group from a second CDP-diacylglycerol to PG. It requires a divalent metal cation cofactor.

## References
PMID 15057822, PMID 22673903, PMID 15489334, PMID 15632090